Cardiolipin Biosynthesis CL(18:1(9Z)/20:2(11Z,14Z)/22:5(4Z,7Z,10Z,13Z,16Z)/18:4(6Z,9Z,12Z,15Z)) (SMP0215302, PW216995)

Organism: Homo sapiens
Category: Metabolic

Reactions among these elements:
1. Dihydroxyacetone phosphate + NADH => Glycerol 3-phosphate + NAD; enzyme: Glycerol-3-phosphate dehydrogenase [NAD(+)], cytoplasmic (GPD1)
2. Oleoyl-CoA + Glycerol 3-phosphate => Coenzyme A + LysoPA(18:1(9Z)/0:0); enzyme: Glycerol-3-phosphate acyltransferase (GPAM), glycerol-3-phosphate acyltransferase
3. LysoPA(18:1(9Z)/0:0) + Eicosadienoyl-CoA => Coenzyme A + PA(18:1(9Z)/20:2(11Z,14Z)); enzyme: 1-Acyl-sn-glycerol-3-phosphate acyltransferase epsilon

Proteins:
Glycerol-3-phosphate dehydrogenase [NAD(+)], cytoplasmic (GPD1, P21695); 1-Acyl-sn-glycerol-3-phosphate acyltransferase epsilon (AGPAT5, Q9NUQ2); Phosphatidate cytidylyltransferase 2 (CDS2, O95674); CDP-diacylglycerol--glycerol-3-phosphate 3-phosphatidyltransferase, mitochondrial (PGS1, Q32NB8); Phosphatidylglycerophosphatase and protein-tyrosine phosphatase 1 (PTPMT1, Q8WUK0); Cardiolipin synthase (CRLS1, Q9UJA2); Glycerol-3-phosphate acyltransferase

Genes in the diagram:
GPAM

Metabolites:
Coenzyme A; Cytidine monophosphate; Cytidine triphosphate; Dihydroxyacetone phosphate; Eicosadienoyl-CoA; Glycerol 3-phosphate; Hydrogen Ion; LysoPA(18:1(9Z)/0:0); NAD; NADH; Oleoyl-CoA; PA(18:1(9Z)/20:2(11Z,14Z)); PG(16:0/16:0); Phosphate; Pyrophosphate; Water

Description:
Cardiolipin (CL) is an important component of the inner mitochondrial membrane where it constitutes about 20% of the total lipid composition. It is essential for the optimal function of numerous enzymes that are involved in mitochondrial energy metabolism (Wikipedia). Cardiolipin biosynthesis occurs mainly in the mitochondria, but there also exists an alternative synthesis route for CDP-diacylglycerol that takes place in the endoplasmic reticulum. This second route may supplement this pathway. All membrane-localized enzymes are coloured dark green in the image. First, dihydroxyacetone phosphate (or glycerone phosphate) from glycolysis is used by the cytosolic enzyme glycerol-3-phosphate dehydrogenase [NAD(+)] to synthesize sn-glycerol 3-phosphate. Second, the mitochondrial outer membrane enzyme glycerol-3-phosphate acyltransferase esterifies an acyl-group to the sn-1 position of sn-glycerol 3-phosphate to form 1-acyl-sn-glycerol 3-phosphate (lysophosphatidic acid or LPA). Third, the enzyme 1-acyl-sn-glycerol-3-phosphate acyltransferase converts LPA into phosphatidic acid (PA or 1,2-diacyl-sn-glycerol 3-phosphate) by esterifying an acyl-group to the sn-2 position of the glycerol backbone. PA is then transferred to the inner mitochondrial membrane to continue cardiolipin synthesis. Fourth, magnesium-dependent phosphatidate cytidylyltransferase catalyzes the conversion of PA into CDP-diacylglycerol. Fifth, CDP-diacylglycerol--glycerol-3-phosphate 3-phosphatidyltransferase synthesizes phosphatidylglycerophosphate (PGP). Sixth, phosphatidylglycerophosphatase and protein-tyrosine phosphatase dephosphorylates PGP to form phosphatidylglycerol (PG). Last, cardiolipin synthase catalyzes the synthesis of cardiolipin by transferring a phosphatidyl group from a second CDP-diacylglycerol to PG. It requires a divalent metal cation cofactor.

References:
PMID 16678169, PMID 21173190, PMID 22409430, PMID 16460752, PMID 24549054, PMID 7772607, PMID 14702039, PMID 17974005